Synthesis and degradation of ketone bodies in Piscirickettsia salmonis LF-89 = ATCC VR-1361
Subsystem of KBase model GCF_000300295.4, a genome-scale metabolic model of Piscirickettsia salmonis LF-89 = ATCC VR-1361. It holds 3 reactions and 4 genes.
The model file names no subsystems; reactions are grouped by the subsystem or pathway that their identifiers have in BiGG, VMH, KEGG or MetaCyc, so a group may be only a fragment of its pathway.

1. (R)-3-Hydroxybutanoate:NAD+ oxidoreductase (rxn00992_c0), EC 1.1.1.30
   NAD + (R)-3-Hydroxybutanoate <-> NADH + H+ + Acetoacetate  (cytosol)
   Genes: PSLF89_RS19315

2. succinyl-CoA:acetoacetate CoA-transferase (rxn00290_c0), EC 2.8.3.5
   Succinyl-CoA + Acetoacetate <-> Succinate + Acetoacetyl-CoA  (cytosol)
   Genes: PSLF89_RS19635 or PSLF89_RS19640

3. acetyl-CoA:acetoacetyl-CoA C-acetyltransferase (thioester-hydrolysing, carboxymethyl-forming) (rxn01454_c0), EC 2.3.3.10, 4.1.3.5
   H2O + Acetyl-CoA + Acetoacetyl-CoA -> CoA + H+ + HMG-CoA  (cytosol)
   Genes: PSLF89_RS21470

Genes: PSLF89_RS21470, PSLF89_RS19635, PSLF89_RS19640, PSLF89_RS19315